One subsystem of AGORA 1.03 Streptococcus uberis 0140J, a genome-scale metabolic model of Streptococcus uberis 0140J: 12 reactions and 7 genes.

1. DCMP Deaminase, EC 3.5.4.12
   dCMP + Water + proton ⇌ dUMP + Ammonium  (cytosol)
   Genes: g.405.peg.91

2. 5-Nucleotidase (dUMP), EC 3.1.3.5, 3.1.3.89
   dUMP + Water → Deoxyuridine + hydrogenphosphate  (cytosol)
   Genes: g.405.peg.1411

3. dCTP aminohydrolase (dUMP-forming)
   dCTP + 2 Water → dUMP + Ammonium + Diphosphate  (cytosol)
   Genes: g.405.peg.1513

4. DUTP Diphosphatase, EC 3.6.1.-, 3.6.1.23, 3.6.1.9
   dUTP + Water → dUMP + proton + Diphosphate  (cytosol)
   Genes: g.405.peg.80 or g.405.peg.1203

5. 5-Nucleotidase (UMP), EC 3.1.3.5
   Water + UMP → hydrogenphosphate + Uridine  (cytosol)
   Genes: g.405.peg.1411

6. Pyrimidine-Nucleoside Phosphorylase (Uracil), EC 2.4.2.2, 2.4.2.3
   hydrogenphosphate + Uridine ⇌ alpha-D-Ribose 1-phosphate + uracil  (cytosol)
   Genes: g.405.peg.1010

7. pyrimidine nucleoside phosphorylase cytosine
   cytosine + alpha-D-Ribose 1-phosphate ⇌ Cytidine + hydrogenphosphate  (cytosol)
   Genes: g.405.peg.1010

8. Cytidine Deaminase, EC 3.5.4.5
   Cytidine + Water + proton → Ammonium + Uridine  (cytosol)
   Genes: g.405.peg.1513 or g.405.peg.834

9. 5-Nucleotidase (dCMP), EC 3.1.3.5, 3.1.3.89
   dCMP + Water → Deoxycytidine + hydrogenphosphate  (cytosol)
   Genes: g.405.peg.1411

10. Deoxycytidine Deaminase, EC 3.5.4.5
   Deoxycytidine + Water + proton → Deoxyuridine + Ammonium  (cytosol)
   Genes: g.405.peg.1513 or g.405.peg.834

11. 5-Nucleotidase (CMP), EC 3.1.3.5, 3.1.3.91
   CMP + Water → Cytidine + hydrogenphosphate  (cytosol)
   Genes: g.405.peg.1411

12. 5-Nucleotidase (dTMP), EC 3.1.3.35, 3.1.3.5, 3.1.3.89
   dTMP + Water → hydrogenphosphate + Thymidine  (cytosol)
   Genes: g.405.peg.1411

Genes: g.405.peg.1513, g.405.peg.834, g.405.peg.91, g.405.peg.80, g.405.peg.1203, g.405.peg.1411, g.405.peg.1010

Subsystem: Pyrimidine catabolism